One subsystem of Lactobacillus fructivorans strain DSM 20350 (Tjmoutinho/Lactobacillus), a genome-scale metabolic model of Fructilactobacillus fructivorans: 7 reactions and 5 genes.
The model file names no subsystems; reactions are grouped by the subsystem or pathway that their identifiers have in BiGG, VMH, KEGG or MetaCyc, so a group may be only a fragment of its pathway.

1. rxn04723, EC 1.2.1.-
   H2O + NAD + 3-Methylsalicylaldehyde ⇌ NADH + 2 H+ + 3-Methylsalicylate  (cytosol)
   Genes: 1614_._10_._peg_._1150

2. (2-naphthyl)methanol:NAD+ oxidoreductase, EC 1.1.1.1
   NAD + (2-Naphthyl)methanol ⇌ NADH + H+ + 2-Naphthaldehyde  (cytosol)
   Genes: 1614_._10_._peg_._388 or 1614_._10_._peg_._455 or 1614_._10_._peg_._638 or 1614_._10_._peg_._888

3. rxn04737, EC 1.2.1.-
   H2O + NAD + 2-Naphthaldehyde ⇌ NADH + 2 H+ + 2-Naphthoic acid  (cytosol)
   Genes: 1614_._10_._peg_._1150

4. salicylaldehyde:NAD+ oxidoreductase, EC 1.2.1.-, 1.2.1.65
   H2O + NAD + Salicylaldehyde ⇌ NADH + 2 H+ + SALC  (cytosol)
   Genes: 1614_._10_._peg_._1150

5. 1-hydroxymethylnaphthalene:NAD+ oxidoreductase, EC 1.1.1.1
   NAD + 1-Naphthalenemethanol ⇌ NADH + H+ + 1-Naphthaldehyde  (cytosol)
   Genes: 1614_._10_._peg_._388 or 1614_._10_._peg_._455 or 1614_._10_._peg_._638 or 1614_._10_._peg_._888

6. rxn04727, EC 1.2.1.-
   H2O + NAD + 1-Naphthaldehyde ⇌ NADH + 2 H+ + 1-Naphthoic acid  (cytosol)
   Genes: 1614_._10_._peg_._1150

7. rxn04744, EC 1.2.1.-
   H2O + NAD + 4-Hydroxymethylsalicylaldehyde ⇌ NADH + 2 H+ + 4-Hydroxymethylsalicylate  (cytosol)
   Genes: 1614_._10_._peg_._1150

Genes: 1614_._10_._peg_._1150, 1614_._10_._peg_._388, 1614_._10_._peg_._455, 1614_._10_._peg_._638, 1614_._10_._peg_._888

Subsystem: Naphthalene degradation